Cardiolipin Biosynthesis CL(14:1(11Z)/14:1(9Z)/15:0/23:1(9Z)) (SMP0008685, PW009543)

Organism: Saccharomyces cerevisiae
Category: Metabolite Pathway / Metabolic

Description:
The biosynthesis of cardiolipin (CL) begins in the endoplasmic reticulum. Glycerone phosphate interacts with an NADPH resulting in the release of NADP and glycerol 3-phosphate. Glycerol 3-phosphate reacts with glycerol-3-phosphate O-acyltransferase resulting in the release of 1-acyl-sn-glycerol 3-phosphate (lysophosphatidic acid or LysoPA). The resulting compound reacts with an acyl-CoA via lysophosphatidate acyltransferase, resulting in the release of a phosphatidic acid (PA or 1,2-diacyl-sn-glycerol 3-phosphate). Phosphatidic acid is transported to the mitochondrial outer membrane. Once in, it gets transported into the mitochondrial inner membrane. The phosphatidic acid reacts with cytidine triphosphate through a phosphatidate cytidyltransferase resulting in the release of a CDP-diacylglycerol (CDP-DG). The resulting compound reacts with a glycerol 3-phosphate through a CDP-diacylglycerol-glycerol-3-phosphate 3-phosphatidyltransferase resulting in the release of cytidine monophosphate and phosphatidylglycerophosphate (PGP). PGP reacts with phosphatidylglycerophosphatase GEP4 resulting in the release of phosphatidylglycerol (PG). PG reacts with a CDP-DG through a cardiolipin synthase resulting in the release of CL and cytidine monophosphate. Cardiolipin remodelling begins with the removal of an acyl chain to form 1-monolysocardiolipin (1-MLCL) via the lipase Cld1p. This is followed by the enzyme Taz1p transferring an acyl chain from a phospholipid (e.g. phosphatidylcholine) to reform cardiolipin.

Reactions:
1. Hydrogen Ion + Glycerone phosphate + NADPH => NADP + Glycerol 3-phosphate
2. (2E)-Hexadecenoyl-CoA + Glycerol 3-phosphate => Coenzyme A + 1-palmitoylglycerol 3-phosphate; catalyst: Glycerol-3-phosphate O-acyltransferase (GPT2, SCT1)
3. Palmityl-CoA + 1-palmitoylglycerol 3-phosphate => Coenzyme A + PA(14:1(11Z)/14:1(9Z)); catalyst: oleoyl-CoA: lysophosphatidate acyltransferase (LOA1, ALE1, TGL4, SLC1, TGL5)
4. Transport: PA(14:1(11Z)/14:1(9Z)) [Mitochondrial Outer Membrane] => PA(14:1(11Z)/14:1(9Z)) [Inner Membrane]; transporter: Ups1/Mdm35p heterodimer (UPS1, MDM35)
5. Transport: PA(14:1(11Z)/14:1(9Z)) [Endoplasmic Reticulum] => PA(14:1(11Z)/14:1(9Z)) [Mitochondrial Outer Membrane]; transporter: ERMES COMPLEX (MMM1, MDM12, MDM10, MDM34)
6. PA(14:1(11Z)/14:1(9Z)) + Cytidine triphosphate + Hydrogen Ion => CDP-DG(14:1(11Z)/14:1(9Z)) + Pyrophosphate; catalyst: Phosphatidate cytidylyltransferase (CDS1, TAM41); EC 2.7.7.41
7. CDP-DG(14:1(11Z)/14:1(9Z)) + Glycerol 3-phosphate => Cytidine monophosphate + PGP(16:0/16:0) + Hydrogen Ion; catalyst: CDP-diacylglycerol--glycerol-3-phosphate 3-phosphatidyltransferase (PGS1); EC 2.7.8.5
8. Water + PGP(16:0/16:0) => PG(16:0/16:0) + Phosphate; catalyst: Phosphatidylglycerophosphatase GEP4, mitochondrial (GEP4); EC 3.1.3.27
9. PG(16:0/16:0) + CDP-DG(15:0/23:1(9Z)) => Cytidine monophosphate + CL(14:1(11Z)/14:1(9Z)/15:0/23:1(9Z)) + Hydrogen Ion; catalyst: Cardiolipin synthase (CMP-forming) (CRD1); EC 2.7.8.41
10. CL(14:1(11Z)/14:1(9Z)/15:0/23:1(9Z)) => CL(14:1(11Z)/14:1(9Z)/15:0/23:1(9Z)) (the change is not specified)
11. CL(14:1(11Z)/14:1(9Z)/15:0/23:1(9Z)) => 1-MLCL(0:0/16:0/16:0/16:0); catalyst: lipase Cldp1 (CENPK1137D_3078)
12. 1-MLCL(0:0/16:0/16:0/16:0) => 2-MLCL(16:0/16:0/16:0/0:0)
13. 2-MLCL(16:0/16:0/16:0/0:0) => 2-MLCL(16:0/16:0/16:0/0:0) (the change is not specified)
14. 2-MLCL(16:0/16:0/16:0/0:0) => CL(14:1(11Z)/14:1(9Z)/15:0/23:1(9Z)); catalyst: transacylase Taz1p (CENPK1137D_1833)

Proteins:
Glycerol-3-phosphate O-acyltransferase 2 (GPT2, P36148); Glycerol-3-phosphate O-acyltransferase 1 (SCT1, P32784); acyl-CoA:lyso-phospholipid acyltransferase (ALE1, Q08548); Probable 1-acyl-sn-glycerol-3-phosphate acyltransferase (SLC1, P33333); Lipase 4 (TGL4, P36165); Lysophosphatidic acid:oleoyl-CoA acyltransferase 1 (LOA1, Q06508); Lipase 5 (TGL5, Q12043); CDP-diacylglycerol--glycerol-3-phosphate 3-phosphatidyltransferase (PGS1, P25578); Phosphatidate cytidylyltransferase, mitochondrial (TAM41, P53230); Phosphatidylglycerophosphatase GEP4, mitochondrial (GEP4, P38812); Protein UPS1, mitochondrial (UPS1, Q05776); Mitochondrial distribution and morphology protein 34 (MDM34, P53083); Phosphatidate cytidylyltransferase (CDS1, P38221); Mitochondrial distribution and morphology protein 35 (MDM35, O60200); Maintenance of mitochondrial morphology protein 1 (MMM1, P41800); Mitochondrial distribution and morphology protein 10 (MDM10, P18409); Mitochondrial distribution and morphology protein 12 (MDM12, Q92328); Cardiolipin synthase (CMP-forming) (CRD1, Q07560); lipase Cldp1 (CENPK1137D_3078, N1P9W4); transacylase Taz1p (CENPK1137D_1833, N1NWI7)

Metabolites:
(2E)-Hexadecenoyl-CoA; 1-MLCL(0:0/16:0/16:0/16:0); 1-palmitoylglycerol 3-phosphate; 2-MLCL(16:0/16:0/16:0/0:0); CDP-DG(14:1(11Z)/14:1(9Z)); CDP-DG(15:0/23:1(9Z)); CL(14:1(11Z)/14:1(9Z)/15:0/23:1(9Z)); Coenzyme A; Cytidine monophosphate; Cytidine triphosphate; Glycerol 3-phosphate; Glycerone phosphate; Hydrogen Ion; NADP; NADPH; PA(14:1(11Z)/14:1(9Z)); PG(16:0/16:0); PGP(16:0/16:0); Palmityl-CoA; Phosphate; Pyrophosphate; Water

References:
PMID 8196651, PMID 7961476, PMID 15210723, PMID 7476212, PMID 8789261, PMID 9169874, PMID 11544256, PMID 8196765, PMID 24374639, PMID 7608137, PMID 1332308, PMID 8972579, PMID 8203164